SRR9220275.asm1 (Gibbons-Lab/2021_microbiome_course_data): Redox Metabolism
Organism: an organism or community that the file does not name
3 reactions and 5 genes.
The model file names no subsystems; reactions are grouped by the subsystem or pathway that their identifiers have in BiGG, VMH, KEGG or MetaCyc, so a group may be only a fragment of its pathway.

1. Aldehyde dehydrogenase  formaldehyde  NAD (ALDD1), EC 1.2.1.46
   Formaldehyde + H2O + Nicotinamide adenine dinucleotide -> Formate + 2 H+ + Nicotinamide adenine dinucleotide - reduced  (cytosol)
   Genes: k141_43_72 or k141_54_26 or k141_66_4

2. CMCBTFL
   Carboxymycobactin T (R=8 carbon, final carbon is carboxyl group) [cytosol] + Iron (Fe3+) [extracellular space] -> Iron(III) chelated carboxymycobactin T (R=8 carbon, final carbon is carboxyl group) [cytosol]
   Genes: k141_23_28 and k141_24_197

3. CMCBTFU
   Iron(III) chelated carboxymycobactin T (R=8 carbon, final carbon is carboxyl group) -> Carboxymycobactin T (R=8 carbon, final carbon is carboxyl group) + Iron (Fe3+) + H+  (cytosol)
   Genes: k141_23_28 and k141_24_197

Genes: k141_43_72, k141_54_26, k141_66_4, k141_23_28, k141_24_197